KBase model GCF_000009605.1: Histidine metabolism
Organism: Buchnera aphidicola str. APS (Acyrthosiphon pisum)
10 reactions and 8 genes.
The model file names no subsystems; reactions are grouped by the subsystem or pathway that their identifiers have in BiGG, VMH, KEGG or MetaCyc, so a group may be only a fragment of its pathway.

reaction | equation | compartment | EC | gene rule | PMID
rxn02320_c0: 5-Amino-2-oxopentanoate:2-oxoglutarate aminotransferase | 2-Oxoglutarate + L-histidinol-phosphate <-> L-Glutamate + imidazole acetol-phosphate | cytosol | 2.6.1.9 | BU101 | -
rxn00789_c0: 1-(5-phospho-D-ribosyl)-ATP:diphosphate phospho-alpha-D-ribosyl-transferase | ATP + PRPP -> PPi + H+ + Phosphoribosyl-ATP | cytosol | 2.4.2.17 | BU099 | -
rxn02834_c0: Phosphoribosyl-ATP pyrophosphohydrolase | H2O + Phosphoribosyl-ATP -> PPi + 2 H+ + Phosphoribosyl-AMP | cytosol | 3.6.1.31 | BU106 | -
rxn02835_c0: 1-(5-phospho-D-ribosyl)-AMP 1,6-hydrolase | H2O + Phosphoribosyl-AMP <-> phosphoribosylformiminoaicar-phosphate | cytosol | 3.5.4.19 | BU106 | -
rxn03175_c0: N-(5'-Phospho-D-ribosylformimino)-5-amino-1- (5''-phospho-D-ribosyl)-4-imidazolecarboxamide ketol-isomerase | H+ + phosphoribosylformiminoaicar-phosphate <-> phosphoribulosylformimino-AICAR-phosphate | cytosol | 5.3.1.16 | BU104 | -
rxn03135_c0: Imidazole-glycerol-3-phosphate synthase | L-Glutamine + phosphoribulosylformimino-AICAR-phosphate -> L-Glutamate + 2 H+ + D-erythro-imidazol-glycerol-phosphate + AICAR | cytosol | 2.4.2.-, 4.1.3.-, 4.3.2.10 | BU103 and BU105 | -
rxn02473_c0: D-erythro-1-(Imidazol-4-yl)glycerol 3-phosphate hydro-lyase | D-erythro-imidazol-glycerol-phosphate -> H2O + imidazole acetol-phosphate | cytosol | 4.2.1.19 | BU102 | -
rxn02160_c0: L-Histidinol-phosphate phosphohydrolase | H2O + L-histidinol-phosphate -> Phosphate + L-Histidinol | cytosol | 3.1.3.15 | BU102 | -
rxn02159_c0: L-Histidinol:NAD+ oxidoreductase | NAD + L-Histidinol <-> NADH + H+ + L-Histidinal | cytosol | 1.1.1.23 | BU100 | -
rxn00863_c0: L-Histidinal:NAD+ oxidoreductase | H2O + NAD + L-Histidinal -> NADH + 2 H+ + L-Histidine | cytosol | 1.1.1.23 | BU100 | -